# Cardiolipin Biosynthesis CL(18:1(11Z)/18:2(9Z,12Z)/18:2(9Z,12Z)/18:2(9Z,12Z)) (SMP0028692, PW029569)

Organism: Homo sapiens
Category: Metabolic

## Summary
Cardiolipin (CL) is an important component of the inner mitochondrial membrane where it constitutes about 20% of the total lipid composition. It is essential for the optimal function of numerous enzymes that are involved in mitochondrial energy metabolism. (Wikipedia) Cardiolipin biosynthesis occurs mainly in the mitochondria, but there also exists an alternative synthesis route for CDP-diacylglycerol that takes place in the endoplasmic reticulum. This second route may supplement this pathway. All membrane-localized enzymes are coloured dark green in the image. First, dihydroxyacetone phosphate (or glycerone phosphate) from glycolysis is used by the cytosolic enzyme glycerol-3-phosphate dehydrogenase [NAD(+)] to synthesize sn-glycerol 3-phosphate. Second, the mitochondrial outer membrane enzyme glycerol-3-phosphate acyltransferase esterifies an acyl-group to the sn-1 position of sn-glycerol 3-phosphate to form 1-acyl-sn-glycerol 3-phosphate (lysophosphatidic acid or LPA). Third, the enzyme 1-acyl-sn-glycerol-3-phosphate acyltransferase converts LPA into phosphatidic acid (PA or 1,2-diacyl-sn-glycerol 3-phosphate) by esterifying an acyl-group to the sn-2 position of the glycerol backbone. PA is then transferred to the inner mitochondrial membrane to continue cardiolipin synthesis. Fourth, magnesium-dependent phosphatidate cytidylyltransferase catalyzes the conversion of PA into CDP-diacylglycerol. Fifth, CDP-diacylglycerol--glycerol-3-phosphate 3-phosphatidyltransferase synthesizes phosphatidylglycerophosphate (PGP). Sixth, phosphatidylglycerophosphatase and protein-tyrosine phosphatase dephosphorylates PGP to form phosphatidylglycerol (PG). Last, cardiolipin synthase catalyzes the synthesis of cardiolipin by transferring a phosphatidyl group from a second CDP-diacylglycerol to PG. It requires a divalent metal cation cofactor.

## Reactions and transport
1. NADH + Dihydroxyacetone phosphate + Hydrogen Ion => NAD + Glycerol 3-phosphate; catalyst: Glycerol-3-phosphate dehydrogenase [NAD(+)], cytoplasmic (GPD1)
2. Glycerol 3-phosphate + cis-Vaccenoyl-CoA => Coenzyme A + LPA(18:1(11Z)/0:0); catalyst: Glycerol-3-phosphate acyltransferase 1, mitochondrial (GPAM)
3. Linoleoyl-CoA + LPA(18:1(11Z)/0:0) => Coenzyme A + PA(18:1(11Z)/18:2(9Z,12Z)); catalyst: 1-acyl-sn-glycerol-3-phosphate acyltransferase epsilon (AGPAT5)
4. PA(18:1(11Z)/18:2(9Z,12Z)) + Cytidine triphosphate => CDP-DG(18:1(11Z)/18:2(9Z,12Z)) + Pyrophosphate; catalyst: Phosphatidate cytidylyltransferase 2 (CDS2); EC 2.7.7.41
5. CDP-DG(18:1(11Z)/18:2(9Z,12Z)) + Glycerol 3-phosphate => Cytidine monophosphate + PGP(18:1(11Z)/18:2(9Z,12Z)); catalyst: CDP-diacylglycerol--glycerol-3-phosphate 3-phosphatidyltransferase, mitochondrial (PGS1); EC 2.7.8.5
6. PGP(18:1(11Z)/18:2(9Z,12Z)) + Water => PG(18:1(11Z)/18:2(9Z,12Z)) + Phosphate; catalyst: Phosphatidylglycerophosphatase and protein-tyrosine phosphatase 1 (PTPMT1)
7. CDP-DG(18:2(9Z,12Z)/18:2(9Z,12Z)) + PG(18:1(11Z)/18:2(9Z,12Z)) => Cytidine monophosphate + CL(18:1(11Z)/18:2(9Z,12Z)/18:2(9Z,12Z)/18:2(9Z,12Z)); catalyst: Cardiolipin synthase (CRLS1)

## Linked pathways
Glycolysis via Dihydroxyacetone phosphate

## Proteins
Phosphatidate cytidylyltransferase 2 (CDS2, O95674); Cardiolipin synthase (CRLS1, Q9UJA2); CDP-diacylglycerol--glycerol-3-phosphate 3-phosphatidyltransferase, mitochondrial (PGS1, Q32NB8); Glycerol-3-phosphate acyltransferase 1, mitochondrial (GPAM, Q9HCL2); Glycerol-3-phosphate dehydrogenase [NAD(+)], cytoplasmic (GPD1, P21695); Phosphatidylglycerophosphatase and protein-tyrosine phosphatase 1 (PTPMT1, Q8WUK0); 1-acyl-sn-glycerol-3-phosphate acyltransferase epsilon (AGPAT5, Q9NUQ2)

## Metabolites
CDP-DG(18:1(11Z)/18:2(9Z,12Z)); CDP-DG(18:2(9Z,12Z)/18:2(9Z,12Z)); CL(18:1(11Z)/18:2(9Z,12Z)/18:2(9Z,12Z)/18:2(9Z,12Z)); Coenzyme A; Cytidine monophosphate; Cytidine triphosphate; Dihydroxyacetone phosphate; Glycerol 3-phosphate; Hydrogen Ion; LPA(18:1(11Z)/0:0); Linoleoyl-CoA; NAD; NADH; PA(18:1(11Z)/18:2(9Z,12Z)); PG(18:1(11Z)/18:2(9Z,12Z)); PGP(18:1(11Z)/18:2(9Z,12Z)); Phosphate; Pyrophosphate; Water; cis-Vaccenoyl-CoA

## References
PMID 16678169, PMID 21173190, PMID 22409430, PMID 18238778, PMID 16460752, PMID 24549054, PMID 7772607, PMID 14702039, PMID 17974005